Stilbenoid, diarylheptanoid and gingerol biosynthesis in Ralstonia solanacearum (strain Po82)
Subsystem of Path2Models BMID000000142090, a genome-scale metabolic model of Ralstonia solanacearum (strain Po82). It holds 1 reaction and 1 gene.
The model assigns no subsystems; reactions are grouped by the KEGG pathway of their KEGG reaction, so a group may be only a fragment of its pathway. Arrows are two-way because the pipeline did not curate directions.

1. R04257, EC 1.14.-.-
   piceatannol <=> trans-resveratrol  (intracellular)
   Genes: RSPO_m01039